One subsystem of Lactobacillus plantarum strain Nizo2801 (Tjmoutinho/Lactobacillus), a genome-scale metabolic model of Lactiplantibacillus plantarum: 18 reactions and 18 genes.
The model file names no subsystems; reactions are grouped by the subsystem or pathway that their identifiers have in BiGG, VMH, KEGG or MetaCyc, so a group may be only a fragment of its pathway.

reaction | equation | compartment | EC | gene rule | PMID
acetyl-CoA:L-serine O-acetyltransferase | Acetyl-CoA + L-Serine -> CoA + O-Acetyl-L-serine | cytosol | 2.3.1.30 | 1590_._215_._peg_._734 | -
Methylthioadenosine methylthioribohydrolase | H2O + 5-Methylthioadenosine <-> Adenine + 5-Methylthio-D-ribose | cytosol | 3.2.2.16, 3.2.2.9 | 1590_._215_._peg_._1256 and 1590_._215_._peg_._1256 | -
S-Adenosyl-L-homocysteine homocysteinylribohydrolase | H2O + S-Adenosyl-homocysteine <-> Adenine + S-Ribosylhomocysteine | cytosol | 3.2.2.9 | 1590_._215_._peg_._1256 and 1590_._215_._peg_._1256 | -
L-Cysteine hydrogen-sulfide-lyase (deaminating; pyruvate-forming) | H2O + L-Cysteine -> NH3 + Pyruvate + H+ + H2S | cytosol | 4.1.99.1, 4.4.1.1, 4.4.1.28 | 1590_._215_._peg_._735 | -
O4-succinyl-L-homoserine:hydrogen sulfide S-(3-amino-3-carboxypropyl)transferase | H2S + O-Succinyl-L-homoserine -> Succinate + Homocysteine | cytosol | 2.5.1.-, 2.5.1.48 | 1590_._215_._peg_._2123 | -
S-Adenosyl-L-methionine:L-homocysteine S-methyltransferase | S-Adenosyl-L-methionine + Homocysteine -> S-Adenosyl-homocysteine + L-Methionine + H+ | cytosol | 2.1.1.10 | 1590_._215_._peg_._1709 | -
S-Adenosyl-L-homocysteine hydrolase | H2O + S-Adenosyl-homocysteine <-> Homocysteine + Adenosine | cytosol | 3.3.1.1 | 1590_._215_._peg_._245 | -
5-Methyltetrahydropteroyltri-L-glutamate:L-homocysteine S-methyltransferase | Homocysteine + 5-Methyltetrahydropteroyltri-L-glutamate <-> L-Methionine + Tetrahydropteroyltri-L-glutamate | cytosol | 2.1.1.14 | 1590_._215_._peg_._408 or 1590_._215_._peg_._71 | -
ATP:L-methionine S-adenosyltransferase | H2O + ATP + L-Methionine -> Phosphate + PPi + S-Adenosyl-L-methionine + H+ | cytosol | 2.5.1.6 | 1590_._215_._peg_._1712 | -
2-keto-4-methylthiobutyrate transamination | L-Glutamate + 4-methylthio 2-oxobutyrate <-> 2-Oxoglutarate + L-Methionine | cytosol | 2.6.1.5, 2.6.1.57 | 1590_._215_._peg_._813 | -
5-Methyltetrahydrofolate:L-homocysteine S-methyltransferase | Homocysteine + 5-Methyltetrahydrofolate -> L-Methionine + Tetrahydrofolate | cytosol | 2.1.1.13 | - | -
O-acetyl-L-homoserine:hydrogen sulfide S-(3-amino-3-carboxypropyl)transferase | H2S + O-Acetyl-L-homoserine -> Acetate + Homocysteine | cytosol | 2.5.1.49, 4.2.99.10 | 1590_._215_._peg_._2123 | -
O-Acetyl-L-homoserine succinate-lyase (adding cysteine) | L-Cysteine + O-Acetyl-L-homoserine <-> Acetate + H+ + Cystathionine | cytosol | 2.5.1.48 | 1590_._215_._peg_._2211 | -
Acetyl-CoA:L-homoserine O-acetyltransferase | Acetyl-CoA + L-Homoserine -> CoA + O-Acetyl-L-homoserine | cytosol | 2.3.1.31 | 1590_._215_._peg_._697 | -
O-acetyl-L-homoserine acetate-lyase (L-homocysteine forming) | H2S2O3 + O-Acetyl-L-homoserine + trdrd -> Acetate + H+ + Sulfite + Homocysteine + trdox | cytosol | - | 1590_._215_._peg_._2123 | -
3-Mercaptolactate:NAD+ oxidoreductase | NAD + 3-Mercaptolactate <-> NADH + H+ + Mercaptopyruvate | cytosol | 1.1.1.27 | 1590_._215_._peg_._1863 or 1590_._215_._peg_._2032 or 1590_._215_._peg_._2503 or 1590_._215_._peg_._704 or 1590_._215_._peg_._822 | -
Succinyl-CoA:L-homoserine O-succinyltransferase | Succinyl-CoA + L-Homoserine -> CoA + O-Succinyl-L-homoserine | cytosol | 2.3.1.46 | 1590_._215_._peg_._2124 | -
O-Succinyl-L-homoserine succinate-lyase (deaminating; 2-oxobutanoate-forming) | H2O + O-Succinyl-L-homoserine -> NH3 + Succinate + H+ + 2-Oxobutyrate | cytosol | 2.5.1.48, 4.3.1.- | 1590_._215_._peg_._2211 | -

Genes: 1590_._215_._peg_._734, 1590_._215_._peg_._1256, 1590_._215_._peg_._1709, 1590_._215_._peg_._2123, 1590_._215_._peg_._408, 1590_._215_._peg_._71, 1590_._215_._peg_._735, 1590_._215_._peg_._1712, 1590_._215_._peg_._2211, 1590_._215_._peg_._697, 1590_._215_._peg_._1863, 1590_._215_._peg_._2032, 1590_._215_._peg_._2503, 1590_._215_._peg_._704, 1590_._215_._peg_._822, 1590_._215_._peg_._813, 1590_._215_._peg_._245, 1590_._215_._peg_._2124

Subsystem: Cysteine and methionine metabolism